# Cardiolipin Biosynthesis CL(14:0/15:0/16:0/i-17:0) (SMP0199376, PW201069)

Organism: Homo sapiens
Category: Metabolite Pathway / Metabolic

## Description
Cardiolipin (CL) is an important component of the inner mitochondrial membrane where it constitutes about 20% of the total lipid composition. It is essential for the optimal function of numerous enzymes that are involved in mitochondrial energy metabolism (Wikipedia). Cardiolipin biosynthesis occurs mainly in the mitochondria, but there also exists an alternative synthesis route for CDP-diacylglycerol that takes place in the endoplasmic reticulum. This second route may supplement this pathway. All membrane-localized enzymes are coloured dark green in the image. First, dihydroxyacetone phosphate (or glycerone phosphate) from glycolysis is used by the cytosolic enzyme glycerol-3-phosphate dehydrogenase [NAD(+)] to synthesize sn-glycerol 3-phosphate. Second, the mitochondrial outer membrane enzyme glycerol-3-phosphate acyltransferase esterifies an acyl-group to the sn-1 position of sn-glycerol 3-phosphate to form 1-acyl-sn-glycerol 3-phosphate (lysophosphatidic acid or LPA). Third, the enzyme 1-acyl-sn-glycerol-3-phosphate acyltransferase converts LPA into phosphatidic acid (PA or 1,2-diacyl-sn-glycerol 3-phosphate) by esterifying an acyl-group to the sn-2 position of the glycerol backbone. PA is then transferred to the inner mitochondrial membrane to continue cardiolipin synthesis. Fourth, magnesium-dependent phosphatidate cytidylyltransferase catalyzes the conversion of PA into CDP-diacylglycerol. Fifth, CDP-diacylglycerol--glycerol-3-phosphate 3-phosphatidyltransferase synthesizes phosphatidylglycerophosphate (PGP). Sixth, phosphatidylglycerophosphatase and protein-tyrosine phosphatase dephosphorylates PGP to form phosphatidylglycerol (PG). Last, cardiolipin synthase catalyzes the synthesis of cardiolipin by transferring a phosphatidyl group from a second CDP-diacylglycerol to PG. It requires a divalent metal cation cofactor.

## Proteins
Glycerol-3-phosphate dehydrogenase [NAD(+)], cytoplasmic (GPD1, P21695); 1-Acyl-sn-glycerol-3-phosphate acyltransferase epsilon (AGPAT5, Q9NUQ2); Phosphatidate cytidylyltransferase 2 (CDS2, O95674); CDP-diacylglycerol--glycerol-3-phosphate 3-phosphatidyltransferase, mitochondrial (PGS1, Q32NB8); Phosphatidylglycerophosphatase and protein-tyrosine phosphatase 1 (PTPMT1, Q8WUK0); Cardiolipin synthase (CRLS1, Q9UJA2); Glycerol-3-phosphate acyltransferase

## Genes in the diagram
GPAM

## Metabolites
CDP-DG(14:0/15:0); Coenzyme A; Cytidine monophosphate; Cytidine triphosphate; Dihydroxyacetone phosphate; Glycerol 3-phosphate; Hydrogen Ion; LysoPA(14:0/0:0); NAD; NADH; PA(14:0/15:0); Pentadecanoyl-CoA; PG(16:0/16:0); PGP(14:0/15:0); Phosphate; Pyrophosphate; Tetradecanoyl-CoA ; Water

## Reactions among these elements
1. Dihydroxyacetone phosphate + NADH => Glycerol 3-phosphate + NAD; enzyme: Glycerol-3-phosphate dehydrogenase [NAD(+)], cytoplasmic (GPD1)
2. CDP-DG(14:0/15:0) + Glycerol 3-phosphate => PGP(14:0/15:0) + Cytidine monophosphate; enzyme: CDP-diacylglycerol--glycerol-3-phosphate 3-phosphatidyltransferase, mitochondrial
3. Tetradecanoyl-CoA  + Glycerol 3-phosphate => Coenzyme A + LysoPA(14:0/0:0); enzyme: Glycerol-3-phosphate acyltransferase (GPAM), glycerol-3-phosphate acyltransferase
4. LysoPA(14:0/0:0) + Pentadecanoyl-CoA => Coenzyme A + PA(14:0/15:0); enzyme: 1-Acyl-sn-glycerol-3-phosphate acyltransferase epsilon

## References
PMID 16678169, PMID 21173190, PMID 22409430, PMID 16460752, PMID 24549054, PMID 7772607, PMID 14702039, PMID 17974005